Nicotinate and nicotinamide metabolism in Chlamydia psittaci M56
Subsystem of Path2Models BMID000000142469, a genome-scale metabolic model of Chlamydia psittaci M56. It holds 2 reactions and 1 gene.
The model assigns no subsystems; reactions are grouped by the KEGG pathway of their KEGG reaction, so a group may be only a fragment of its pathway. Arrows are two-way because the pipeline did not curate directions.

- nicotinate beta-D-ribonucleotide + H2O ⇌ beta-D-ribosylnicotinate + phosphate in the intracellular. Nicotinate D-ribonucleotide phosphohydrolase (EC 3.1.3.5), encoded by B602_0565.
- H2O + beta-nicotinamide D-ribonucleotide ⇌ beta-nicotinamide D-riboside + phosphate in the intracellular. Nicotinamide ribonucleotide phosphohydrolase (EC 3.1.3.5), encoded by B602_0565.